A KEGG organism pathway
Organism: Azospirillum sp. TSH58 (Prokaryotes > Bacteria > Alphaproteobacteria > Azospirillum)
Derived from the reference map by orthology, which does not show that the pathway is active here.

Reaction sequence 1
Step 1: D-Glucose 1-phosphate => dTDP-glucose. dTTP + D-Glucose 1-phosphate <=> Diphosphate + dTDP-glucose (R02328, EC 2.7.7.24). Catalysed by glucose-1-phosphate thymidylyltransferase: rfbA (TSH58p_18380).
Step 2: dTDP-glucose => dTDP-4-oxo-6-deoxy-D-glucose. dTDP-glucose <=> dTDP-4-oxo-6-deoxy-D-glucose + H2O (R06513, EC 4.2.1.46). Catalysed by dTDP-glucose 4,6-dehydratase: rfbB (TSH58p_18370).
Step 3: dTDP-4-oxo-6-deoxy-D-glucose <=> dTDP-4-dehydro-beta-L-rhamnose (R06514, EC 5.1.3.13). Catalysed by dTDP-4-dehydrorhamnose 3,5-epimerase: rfbC (TSH58p_18365).
Step 4: dTDP-4-dehydro-beta-L-rhamnose => dTDP-L-rhamnose. dTDP-L-rhamnose + NADP+ <=> dTDP-4-dehydro-beta-L-rhamnose + NADPH + H+ (R02777, EC 1.1.1.133). Catalysed by dTDP-4-dehydrorhamnose reductase: rfbD (TSH58p_18375).

Further reactions
D-Glucose 1-phosphate <=> D-Glucose 6-phosphate (R08639, EC 5.4.2.2). Catalysed by phosphoglucomutase: TSH58p_12375.
1D-myo-Inositol 3-phosphate => myo-Inositol. 1D-myo-Inositol 3-phosphate + H2O <=> myo-Inositol + Orthophosphate (R01187, EC 3.1.3.25). Catalysed by myo-inositol-1(or 4)-monophosphatase: TSH58p_16185.
D-Glucose => D-Glucose 6-phosphate. ATP + D-Glucose <=> ADP + D-Glucose 6-phosphate (R00299, EC 2.7.1.2). Catalysed by glucokinase: glk (TSH58p_07820).

Compounds on the reference map, across all species
D-Glucose; D-Glucose 6-phosphate; D-Glucose 1-phosphate; myo-Inositol; Streptomycin; dTDP-4-dehydro-beta-L-rhamnose; 2,4,6/3,5-Pentahydroxycyclohexanone; dTDP-glucose; Streptidine 6-phosphate; Streptomycin 6-phosphate; 1-Amino-1-deoxy-scyllo-inositol; Dihydrostreptomycin 6-phosphate; 1-Amino-1-deoxy-scyllo-inositol 4-phosphate; 1-Guanidino-1-deoxy-scyllo-inositol 4-phosphate; 1D-1-Guanidino-3-amino-1,3-dideoxy-scyllo-inositol; dTDP-L-rhamnose; dTDP-L-dihydrostreptose; 1D-myo-Inositol 3-phosphate; 1-Guanidino-1-deoxy-scyllo-inositol; 1D-1-Guanidino-1-deoxy-3-dehydro-scyllo-inositol; O-(1->4)-alpha-L-Dihydrostreptosyl-streptidine 6-phosphate; NDP-N-methyl-L-glucosamine; N1-Amidinostreptamine 6-phosphate; dTDP-4-oxo-6-deoxy-D-glucose

The pathway described above: Streptomycin biosynthesis - Azospirillum sp. TSH58
KEGG pathway azt00521
Class: Metabolism > Biosynthesis of other secondary metabolites

Streptomycin is an aminocyclitol-aminoglycoside antibiotic produced by Streptomyces griseus. Streptomycin consists of aminocyclitol (streptidine), 6-deoxyhexose (streptose), and N-methyl-L-glucosamine moieties, which are formed by independent biosynthetic pathways. All of the moieties are derived from D-glucose. The streptidine moiety is synthesized via myo-inositol, which is then oxidized at C-1 and transaminated to give scyllo-inosamine. After phosphorylation, the compound is transamidinated by arginine. The same procedure is repeated at the C-3 position. The streptose moiety is made from D-glucose via a dTDP-glucose pathway. The exact biosynthetic route for the N-methyl-L-glucosamine moiety is unknown, though the biosynthetic gene cluster have been proposed.

Modules complete in this genome
dTDP-L-Rha biosynthesis, Glc-1P => dTDP-L-Rha (M00793)

Related pathways
Polyketide sugar unit biosynthesis
